AGORA2 Streptococcus thermophilus LMG 18311: Reactions with no subsystem
Organism: Streptococcus thermophilus LMG 18311
5 reactions and 9 genes.

1. ATP synthase (four protons for one ATP) (ATPS4), EC 3.6.3.14
   ADP [cytosol] + 4 H+ [extracellular space] + phosphate [cytosol] => ATP [cytosol] + H2O [cytosol] + 3 H+ [cytosol]
   Genes: 264199.4.peg.481 and 264199.4.peg.482 and 264199.4.peg.483 and 264199.4.peg.484 and 264199.4.peg.485 and 264199.4.peg.486 and 264199.4.peg.487 and 264199.4.peg.488

2. NADH dehydrogenase (menaquinone-8 & 0 protons) (NADH10), EC 1.6.5.3
   H+ + Menaquinone 8 + NADH => Menaquinol 8 + NAD+  (cytosol)
   Genes: 264199.4.peg.1344

3. NADH dehydrogenase (ubiquinone-8 ) (NADH5), EC 1.6.5.3
   H+ + NADH + Ubiquinone-8 => NAD+ + Ubiquinol-8  (cytosol)
   Genes: 264199.4.peg.1344

4. NADH dehydrogenase (demethylmenaquinone-8 & 0 protons) (NADH9), EC 1.6.5.3
   2-Demethylmenaquinone 8 + H+ + NADH => 2-Demethylmenaquinol 8 + NAD+  (cytosol)
   Genes: 264199.4.peg.1344

5. biomass525
   0.0078094 acyl carrier protein + 0.092476 Peptidoglycan polymer (n subunits) + 0.50006 L-alanine + 0.0078094 S-Adenosyl-L-methionine + 0.28827 L-arginine + 0.23468 L-asparagine + 0.23468 L-aspartate + 40.1701 ATP + 0.0078094 calcium(2+) + 0.0078094 Chloride + 0.0078094 CoA + 0.0078094 Co2+ + 0.12988 CTP + 0.0078094 Cu2+ + 0.08898 L-cysteine + 0.011747 dATP + 0.011747 dCTP + 0.011747 dGTP + DNA replication + 0.011747 dTTP + 0.0078094 FAD + 0.0078094 Fe2+ + 0.0078094 Fe3+ + 0.25601 L-glutamine + 0.25601 L-glutamate + 0.5958 Glycine + 0.001806 glycerol teichoic acid (n=45), linked, unsubstituted + 0.001806 glycerol teichoic acid (n=45), linked, D-ala substituted + 0.001806 glycerol teichoic acid (n=45), linked, glucose substituted + 0.2091 GTP + 34.7965 H2O + 0.092623 L-histidine + 0.28255 L-isoleucine + 0.0078094 potassium + 0.43866 L-leucine + 0.33355 L-lysine + 0.14934 L-methionine + 0.0078094 magnesium + 0.0078094 Mn2+ + 0.0078094 NAD+ + 0.0078094 NADP+ + 0.18056 L-phenylalanine + 0.21543 L-proline + Protein biosynthesis + 0.0078094 Pyridoxal 5-phosphate + 0.0078094 Riboflavin + RNA transcription + 0.2097 L-serine + 0.0078094 sulfate + 0.001885 minor teichoic acid (acetylgalactosamine glucose phosphate, n=30) + 0.24665 L-threonine + 0.055157 L-tryptophan + 0.13425 L-tyrosine + 0.092476 Undecaprenyl diphosphate + 0.14027 UTP + 0.4116 L-valine + 0.0078094 Zinc => 0.092476 Peptidoglycan polymer (n-1 subunits) + 40 ADP + 0.0078094 apoprotein + Produced biomass + 40 H+ + 39.9922 phosphate + 0.6024 Diphosphate  (cytosol)